Pathway: Nucleotide metabolism - Bacillus anthracis Ames
KEGG pathway ban01232
Organism: Bacillus anthracis Ames (Prokaryotes > Bacteria > Bacilli > Bacillus)
The steps and any description are KEGG's general ones. This genome's genes are matched to them by orthology.
Class: Pathway map

Deoxyribonucleotide biosynthesis, ADP/GDP/CDP/UDP => dATP/dGTP/dCTP/dUTP (module M00053, complete in this genome):
1) ADP => dADP. dADP + Thioredoxin disulfide + H2O <=> Thioredoxin + ADP (R02017, EC 1.17.4.1). Catalysed by ribonucleoside-diphosphate reductase alpha chain: nrdE (BA_1371); ribonucleoside-diphosphate reductase beta chain: nrdF (BA_1372).
2) dADP <=> dATP. ATP + dADP <=> ADP + dATP (R01137, EC 2.7.4.6). Catalysed by nucleoside-diphosphate kinase: BA_1536.
3) New starting compound: GDP => dGDP. dGDP + Thioredoxin disulfide + H2O <=> GDP + Thioredoxin (R02019, EC 1.17.4.1). Catalysed by ribonucleoside-diphosphate reductase alpha chain: nrdE; ribonucleoside-diphosphate reductase beta chain: nrdF.
4) dGDP <=> dGTP. ATP + dGDP <=> ADP + dGTP (R01857, EC 2.7.4.6). Catalysed by nucleoside-diphosphate kinase: BA_1536.
5) New starting compound: CDP => dCDP. dCDP + Thioredoxin disulfide + H2O <=> Thioredoxin + CDP (R02024, EC 1.17.4.1). Catalysed by ribonucleoside-diphosphate reductase alpha chain: nrdE; ribonucleoside-diphosphate reductase beta chain: nrdF.
6) dCDP <=> dCTP. ATP + dCDP <=> ADP + dCTP (R02326, EC 2.7.4.6). Catalysed by nucleoside-diphosphate kinase: BA_1536.
7) New starting compound: UDP <=> dUDP. dUDP + Thioredoxin disulfide + H2O <=> Thioredoxin + UDP (R02018, EC 1.17.4.1). Catalysed by ribonucleoside-diphosphate reductase alpha chain: nrdE; ribonucleoside-diphosphate reductase beta chain: nrdF.
8) dUDP <=> dUTP. ATP + dUDP <=> ADP + dUTP (R02331, EC 2.7.4.6). Catalysed by nucleoside-diphosphate kinase: BA_1536.

Pyrimidine deoxyribonucleotide biosynthesis, UDP => dTTP (module M00938, complete in this genome):
1) UDP <=> dUDP. Reaction R02018 (nrdE, nrdF), as in step 7 of module M00053.
2) dUDP <=> dUTP. Reaction R02331 (BA_1536), as in step 8 of module M00053.
3) dUTP => dUMP. dUTP + H2O <=> dUMP + Diphosphate (R02100, EC 3.6.1.23). Catalysed by dUTP diphosphatase: dut (BA_4112).
4) dUMP => dTMP. dUMP + 5,10-Methylenetetrahydrofolate <=> Dihydrofolate + dTMP (R02101, EC 2.1.1.45). Catalysed by thymidylate synthase: thyA (BA_2236). Alternatively: 5,10-Methylenetetrahydrofolate + dUMP + NADPH + H+ <=> Tetrahydrofolate + dTMP + NADP+ (R06613, EC 2.1.1.148). Catalysed by thymidylate synthase (FAD): BA_3813.
5) dTMP => dTDP. ATP + dTMP <=> ADP + dTDP (R02094, EC 2.7.4.9). Catalysed by dTMP kinase: tmk (BA_0027).
6) dTDP <=> dTTP. ATP + dTDP <=> ADP + dTTP (R02093, EC 2.7.4.6). Catalysed by nucleoside-diphosphate kinase: BA_1536.

Guanine ribonucleotide biosynthesis, IMP => GDP,GTP (module M00050, complete in this genome):
1) IMP => Xanthosine 5'-phosphate. IMP + NAD+ + H2O <=> Xanthosine 5'-phosphate + NADH + H+ (R01130, EC 1.1.1.205). Catalysed by IMP dehydrogenase: guaB (BA_0008).
2) Xanthosine 5'-phosphate => GMP. ATP + Xanthosine 5'-phosphate + Ammonia <=> AMP + Diphosphate + GMP (R01230, EC 6.3.5.2). Catalysed by GMP synthase (glutamine-hydrolysing): guaA (BA_0268). Alternatively: ATP + Xanthosine 5'-phosphate + L-Glutamine + H2O <=> AMP + Diphosphate + GMP + L-Glutamate (R01231, EC 6.3.5.2). Catalysed by GMP synthase (glutamine-hydrolysing): guaA.
3) GMP <=> GDP. ATP + GMP <=> ADP + GDP (R00332, EC 2.7.4.8). Catalysed by guanylate kinase: BA_4009.
4) GDP <=> GTP. ATP + GDP <=> ADP + GTP (R00330, EC 2.7.4.6). Catalysed by nucleoside-diphosphate kinase: BA_1536.

Pyrimidine ribonucleotide biosynthesis, UMP => UDP/UTP,CDP/CTP (module M00052, complete in this genome):
1) UMP <=> UDP. ATP + UMP <=> ADP + UDP (R00158, EC 2.7.4.22). Catalysed by uridylate kinase: pyrH1 (BA_1797), pyrH2 (BA_3963).
2) UDP <=> UTP. ATP + UDP <=> ADP + UTP (R00156, EC 2.7.4.6). Catalysed by nucleoside-diphosphate kinase: BA_1536.
3) UTP => CTP. ATP + UTP + Ammonia <=> ADP + Orthophosphate + CTP (R00571, EC 6.3.4.2). Catalysed by CTP synthase: pyrG (BA_5583). Alternatively: ATP + UTP + L-Glutamine + H2O <=> ADP + Orthophosphate + CTP + L-Glutamate (R00573, EC 6.3.4.2). Catalysed by CTP synthase: pyrG.
4) CTP <=> CDP. ATP + CDP <=> ADP + CTP (R00570, EC 2.7.4.6). Catalysed by nucleoside-diphosphate kinase: BA_1536.

Adenine ribonucleotide biosynthesis, IMP => ADP,ATP (module M00049, complete in this genome):
1) IMP => N6-(1,2-Dicarboxyethyl)-AMP. GTP + IMP + L-Aspartate <=> GDP + Orthophosphate + N6-(1,2-Dicarboxyethyl)-AMP (R01135, EC 6.3.4.4). Catalysed by adenylosuccinate synthase: purA (BA_5716).
2) N6-(1,2-Dicarboxyethyl)-AMP => AMP. N6-(1,2-Dicarboxyethyl)-AMP <=> Fumarate + AMP (R01083, EC 4.3.2.2). Catalysed by adenylosuccinate lyase: purB (BA_0290).
3) AMP <=> ADP. ATP + AMP <=> 2 ADP (R00127, EC 2.7.4.3). Catalysed by adenylate kinase: adk (BA_0131).
4) ADP <=> ATP. ATP + NDP <=> ADP + Nucleoside triphosphate (R00331, EC 2.7.4.6). Catalysed by nucleoside-diphosphate kinase: BA_1536.

Adenine ribonucleotide degradation, AMP => Urate (module M00958, partly present):
1) AMP => IMP. Reaction R00181. No gene is listed for this step.
2) IMP => Inosine. IMP + H2O <=> Inosine + Orthophosphate (R01126, EC 3.1.3.5). Catalysed by 5'-nucleotidase: BA_4322; 5'-nucleotidase / UDP-sugar diphosphatase: BA_3162.
3) From the substrate of step 1: AMP => Adenosine. AMP + H2O <=> Adenosine + Orthophosphate (R00183, EC 3.1.3.5). Catalysed by 5'-nucleotidase: BA_4322; 5'-nucleotidase / UDP-sugar diphosphatase: BA_3162.
4) Adenosine => Inosine. Adenosine + H2O <=> Inosine + Ammonia (R01560, EC 3.5.4.4). Catalysed by purine-nucleoside/S-methyl-5'-thioadenosine phosphorylase / adenosine deaminase: BA_4040.
5) Inosine <=> Hypoxanthine. Inosine + Orthophosphate <=> Hypoxanthine + alpha-D-Ribose 1-phosphate (R01863, EC 2.4.2.1). Catalysed by purine-nucleoside phosphorylase: BA_4308; purine-nucleoside phosphorylase: deoD (BA_1483); purine-nucleoside/S-methyl-5'-thioadenosine phosphorylase / adenosine deaminase: BA_4040.
6) Hypoxanthine => Xanthine. Reaction R01768 or R01769. No gene is listed for this step.
7) Xanthine => Urate. Reaction R02103 or R02107. No gene is listed for this step.

Guanine ribonucleotide degradation, GMP => Urate (module M00959, partly present):
1) GMP => Guanosine. GMP + H2O <=> Guanosine + Orthophosphate (R01227, EC 3.1.3.5). Catalysed by 5'-nucleotidase: BA_4322; 5'-nucleotidase / UDP-sugar diphosphatase: BA_3162.
2) Guanosine <=> Guanine. Guanosine + Orthophosphate <=> Guanine + alpha-D-Ribose 1-phosphate (R02147, EC 2.4.2.1). Catalysed by purine-nucleoside phosphorylase: BA_4308; purine-nucleoside phosphorylase: deoD; purine-nucleoside/S-methyl-5'-thioadenosine phosphorylase / adenosine deaminase: BA_4040.
3) Guanine => Xanthine. Reaction R01676. No gene is listed for this step.
4) Xanthine => Urate. Reaction R02103 or R02107. No gene is listed for this step.

Further reactions:
  Adenine <=> AMP. AMP + Diphosphate <=> Adenine + 5-Phospho-alpha-D-ribose 1-diphosphate (R00190, EC 2.4.2.7). Catalysed by adenine phosphoribosyltransferase: apt (BA_4638).
  Adenine => Hypoxanthine. Adenine + H2O <=> Hypoxanthine + Ammonia (R01244, EC 3.5.4.2). Catalysed by adenine deaminase: BA_3032.
  Hypoxanthine => IMP. IMP + Diphosphate <=> Hypoxanthine + 5-Phospho-alpha-D-ribose 1-diphosphate (R01132, EC 2.4.2.8). Catalysed by hypoxanthine phosphoribosyltransferase: hpt1 (BA_0063), hpt2 (BA_5074).
  GMP => IMP. IMP + Ammonia + NADP+ <=> GMP + NADPH + H+ (R01134, EC 1.7.1.7). Catalysed by GMP reductase: guaC (BA_5705).
  Deoxyguanosine => dGMP. ATP + Deoxyguanosine <=> ADP + dGMP (R01967, EC 2.7.1.113). Catalysed by deoxyguanosine kinase: BA_0015.
  dGMP => Deoxyguanosine. dGMP + H2O <=> Deoxyguanosine + Orthophosphate (R01968, EC 3.1.3.5). Catalysed by 5'-nucleotidase: BA_4322; 5'-nucleotidase / UDP-sugar diphosphatase: BA_3162.
  Deoxyguanosine <=> Guanine. Deoxyguanosine + Orthophosphate <=> Guanine + 2-Deoxy-D-ribose 1-phosphate (R01969, EC 2.4.2.1). Catalysed by purine-nucleoside phosphorylase: BA_4308; purine-nucleoside phosphorylase: deoD.
  Guanine => GMP. GMP + Diphosphate <=> Guanine + 5-Phospho-alpha-D-ribose 1-diphosphate (R01229, EC 2.4.2.22, 2.4.2.8). Catalysed by hypoxanthine phosphoribosyltransferase: hpt1, hpt2; xanthine phosphoribosyltransferase: xpt (BA_1591).
  dGMP <=> dGDP. ATP + dGMP <=> ADP + dGDP (R02090, EC 2.7.4.8). Catalysed by guanylate kinase: BA_4009.
  Uracil => UMP. UMP + Diphosphate <=> Uracil + 5-Phospho-alpha-D-ribose 1-diphosphate (R00966, EC 2.4.2.9). Catalysed by uracil phosphoribosyltransferase: upp (BA_5557); pyrimidine operon attenuation protein / uracil phosphoribosyltransferase: pyrR (BA_4030).
  UMP => Uridine. UMP + H2O <=> Uridine + Orthophosphate (R00963, EC 3.1.3.5). Catalysed by 5'-nucleotidase: BA_4322; 5'-nucleotidase / UDP-sugar diphosphatase: BA_3162.
  Uridine => UMP. ATP + Uridine <=> ADP + UMP (R00964, EC 2.7.1.48). Catalysed by uridine kinase: BA_3009, BA_3070, udk (BA_4608).
  Uridine => UMP. GTP + Uridine <=> GDP + UMP (R00968, EC 2.7.1.48). Catalysed by uridine kinase: BA_3009, BA_3070, udk.
  Uridine <=> Uracil. Uridine + Orthophosphate <=> Uracil + alpha-D-Ribose 1-phosphate (R01876, EC 2.4.2.2). Catalysed by pyrimidine-nucleoside phosphorylase: pyn1 (BA_1894), pyn2 (BA_4307).
  CMP => Cytidine. CMP + H2O <=> Cytidine + Orthophosphate (R00511, EC 3.1.3.5). Catalysed by 5'-nucleotidase: BA_4322; 5'-nucleotidase / UDP-sugar diphosphatase: BA_3162.
  Cytidine => CMP. ATP + Cytidine <=> ADP + CMP (R00513, EC 2.7.1.48). Catalysed by uridine kinase: BA_3009, BA_3070, udk.
  CMP <=> CDP. ATP + CMP <=> ADP + CDP (R00512, EC 2.7.4.25). Catalysed by CMP/dCMP kinase: cmk (BA_1518).
  Cytidine => CMP. GTP + Cytidine <=> GDP + CMP (R00517, EC 2.7.1.48). Catalysed by uridine kinase: BA_3009, BA_3070, udk.
  Cytidine => Uridine. Cytidine + H2O <=> Uridine + Ammonia (R01878, EC 3.5.4.5). Catalysed by cytidine deaminase: cdd1 (BA_1895), BA_2855, BA_3696, cdd2 (BA_4525).
  Cytidine <=> Cytosine. Cytidine + Orthophosphate <=> Cytosine + alpha-D-Ribose 1-phosphate (R02296, EC 2.4.2.2). Catalysed by pyrimidine-nucleoside phosphorylase: pyn1, pyn2.
  dCMP => dUMP. dCMP + H2O <=> dUMP + Ammonia (R01663, EC 3.5.4.12). Catalysed by dCMP deaminase: comEB (BA_4552).
  dUMP => dUDP. ATP + dUMP <=> ADP + dUDP (R02098, EC 2.7.4.9). Catalysed by dTMP kinase: tmk.
  dUMP => Deoxyuridine. dUMP + H2O <=> Deoxyuridine + Orthophosphate (R02102, EC 3.1.3.5). Catalysed by 5'-nucleotidase: BA_4322; 5'-nucleotidase / UDP-sugar diphosphatase: BA_3162.
  Deoxyuridine => dUMP. ATP + Deoxyuridine <=> ADP + dUMP (R02099, EC 2.7.1.21). Catalysed by thymidine kinase: tdk (BA_5573).
  dCMP => Deoxycytidine. dCMP + H2O <=> Deoxycytidine + Orthophosphate (R01664, EC 3.1.3.5). Catalysed by 5'-nucleotidase: BA_4322; 5'-nucleotidase / UDP-sugar diphosphatase: BA_3162.
  Deoxycytidine => dCMP. ATP + Deoxycytidine <=> ADP + dCMP (R01666, EC 2.7.1.74). Catalysed by deoxyadenosine/deoxycytidine kinase: BA_0014.
  dCMP <=> dCDP. ATP + dCMP <=> ADP + dCDP (R01665, EC 2.7.4.25). Catalysed by CMP/dCMP kinase: cmk.
  Deoxycytidine => Deoxyuridine. Deoxycytidine + H2O <=> Deoxyuridine + Ammonia (R02485, EC 3.5.4.5). Catalysed by cytidine deaminase: cdd1, BA_2855, BA_3696, cdd2.
  dTMP => Thymidine. dTMP + H2O <=> Thymidine + Orthophosphate (R01569, EC 3.1.3.5). Catalysed by 5'-nucleotidase: BA_4322; 5'-nucleotidase / UDP-sugar diphosphatase: BA_3162.
  Thymidine => dTMP. ATP + Thymidine <=> ADP + dTMP (R01567, EC 2.7.1.21). Catalysed by thymidine kinase: tdk.
  Thymidine <=> Thymine. Thymidine + Orthophosphate <=> Thymine + 2-Deoxy-D-ribose 1-phosphate (R01570, EC 2.4.2.2). Catalysed by pyrimidine-nucleoside phosphorylase: pyn1, pyn2.
  dTTP => dTMP. dTTP + H2O <=> dTMP + Diphosphate (R11323, EC 3.6.1.-). Catalysed by nucleoside triphosphate pyrophosphatase: maf (BA_4686).
  Inosine => Hypoxanthine. Inosine + H2O <=> Hypoxanthine + D-Ribose (R01770, EC 3.2.2.1). Catalysed by purine nucleosidase: BA_2888, BA_3606, BA_5338.
  Adenosine => Adenine. Adenosine + H2O <=> Adenine + D-Ribose (R01245, EC 3.2.2.1). Catalysed by purine nucleosidase: BA_2888, BA_3606, BA_5338.
  Adenosine <=> Adenine. Adenosine + Orthophosphate <=> Adenine + alpha-D-Ribose 1-phosphate (R01561, EC 2.4.2.1). Catalysed by purine-nucleoside phosphorylase: BA_4308; purine-nucleoside phosphorylase: deoD; purine-nucleoside/S-methyl-5'-thioadenosine phosphorylase / adenosine deaminase: BA_4040.
  Xanthine => Xanthosine 5'-phosphate. Xanthosine 5'-phosphate + Diphosphate <=> Xanthine + 5-Phospho-alpha-D-ribose 1-diphosphate (R02142, EC 2.4.2.22, 2.4.2.8). Catalysed by hypoxanthine phosphoribosyltransferase: hpt1, hpt2; xanthine phosphoribosyltransferase: xpt.
  Xanthosine 5'-phosphate => Xanthosine. Xanthosine 5'-phosphate + H2O <=> Xanthosine + Orthophosphate (R02719, EC 3.1.3.5). Catalysed by 5'-nucleotidase: BA_4322; 5'-nucleotidase / UDP-sugar diphosphatase: BA_3162.
  Xanthosine => Xanthine. Xanthosine + H2O <=> Xanthine + D-Ribose (R02143, EC 3.2.2.1). Catalysed by purine nucleosidase: BA_2888, BA_3606, BA_5338.
  Xanthosine <=> Xanthine. Xanthosine + Orthophosphate <=> Xanthine + alpha-D-Ribose 1-phosphate (R02297, EC 2.4.2.1). Catalysed by purine-nucleoside phosphorylase: BA_4308; purine-nucleoside phosphorylase: deoD.
  ATP => dATP. ATP + Formate <=> dATP + CO2 + H2O (R11634, EC 1.1.98.6). Catalysed by ribonucleoside-triphosphate reductase (formate): BA_3663.
  GTP => dGTP. GTP + Formate <=> dGTP + CO2 + H2O (R11633, EC 1.1.98.6). Catalysed by ribonucleoside-triphosphate reductase (formate): BA_3663.
  UTP => UMP. UTP + H2O <=> UMP + Diphosphate (R00662, EC 3.6.1.-). Catalysed by nucleoside triphosphate pyrophosphatase: maf.
  UTP => dUTP. UTP + Formate <=> dUTP + CO2 + H2O (R11635, EC 1.1.98.6). Catalysed by ribonucleoside-triphosphate reductase (formate): BA_3663.
  CTP => CMP. CTP + H2O <=> CMP + Diphosphate (R00515, EC 3.6.1.-). Catalysed by nucleoside triphosphate pyrophosphatase: maf.
  CTP => dCTP. CTP + Formate <=> dCTP + CO2 + H2O (R11636, EC 1.1.98.6). Catalysed by ribonucleoside-triphosphate reductase (formate): BA_3663.
  Guanosine => Guanine. Guanosine + H2O <=> Guanine + D-Ribose (R01677, EC 3.2.2.1). Catalysed by purine nucleosidase: BA_2888, BA_3606, BA_5338.
  XTP => Xanthosine 5'-phosphate. XTP + H2O <=> Xanthosine 5'-phosphate + Diphosphate (R02720, EC 3.6.1.66). Catalysed by XTP/dITP diphosphohydrolase: BA_4714.
  dIDP <=> dITP. ATP + dIDP <=> ADP + dITP (R03530, EC 2.7.4.6). Catalysed by nucleoside-diphosphate kinase: BA_1536.
  dITP => 2'-Deoxyinosine 5'-phosphate. dITP + H2O <=> 2'-Deoxyinosine 5'-phosphate + Diphosphate (R03531, EC 3.6.1.66). Catalysed by XTP/dITP diphosphohydrolase: BA_4714.
  2'-Deoxyinosine 5'-phosphate => Deoxyinosine. 2'-Deoxyinosine 5'-phosphate + H2O <=> Deoxyinosine + Orthophosphate (R12958, EC 3.1.3.5). Catalysed by 5'-nucleotidase: BA_4322; 5'-nucleotidase / UDP-sugar diphosphatase: BA_3162.
  Deoxyinosine <=> Hypoxanthine. Deoxyinosine + Orthophosphate <=> Hypoxanthine + 2-Deoxy-D-ribose 1-phosphate (R02748, EC 2.4.2.1). Catalysed by purine-nucleoside phosphorylase: BA_4308; purine-nucleoside phosphorylase: deoD.
  XTP => XDP. XTP + H2O <=> XDP + Orthophosphate (R12589, EC 3.6.1.73). Catalysed by inosine/xanthosine triphosphatase: BA_4946.
  ITP => IDP. ITP + H2O <=> IDP + Orthophosphate (R00719, EC 3.6.1.73). Catalysed by inosine/xanthosine triphosphatase: BA_4946.
  IDP <=> ITP. ATP + IDP <=> ADP + ITP (R00722, EC 2.7.4.6). Catalysed by nucleoside-diphosphate kinase: BA_1536.
  dAMP <=> dADP. ATP + dAMP <=> ADP + dADP (R01547, EC 2.7.4.3). Catalysed by adenylate kinase: adk.
  dAMP => Deoxyadenosine. dAMP + H2O <=> Deoxyadenosine + Orthophosphate (R02088, EC 3.1.3.5). Catalysed by 5'-nucleotidase: BA_4322; 5'-nucleotidase / UDP-sugar diphosphatase: BA_3162.
  Deoxyadenosine => dAMP. ATP + Deoxyadenosine <=> ADP + dAMP (R02089, EC 2.7.1.76). Catalysed by deoxyadenosine/deoxycytidine kinase: BA_0014.
  Deoxyadenosine <=> Adenine. Deoxyadenosine + Orthophosphate <=> Adenine + 2-Deoxy-D-ribose 1-phosphate (R02557, EC 2.4.2.1). Catalysed by purine-nucleoside phosphorylase: BA_4308; purine-nucleoside phosphorylase: deoD.

Modules complete in this genome:
  Adenine ribonucleotide biosynthesis, IMP => ADP,ATP (M00049)
  Guanine ribonucleotide biosynthesis, IMP => GDP,GTP (M00050)
  Pyrimidine ribonucleotide biosynthesis, UMP => UDP/UTP,CDP/CTP (M00052)
  Deoxyribonucleotide biosynthesis, ADP/GDP/CDP/UDP => dATP/dGTP/dCTP/dUTP (M00053)
  Pyrimidine deoxyribonucleotide biosynthesis, UDP => dTTP (M00938)
